One subsystem of Path2Models BMID000000140977, a genome-scale metabolic model of Mycobacterium avium (strain 104): 17 reactions and 99 genes.
The model assigns no subsystems; reactions are grouped by the KEGG pathway of their KEGG reaction, so a group may be only a fragment of its pathway. Arrows are two-way because the pipeline did not curate directions.

1. (S)-3-Hydroxybutanoyl-CoA hydro-lyase, EC 4.2.1.-, 4.2.1.116, 4.2.1.17, 4.2.1.55
   H2O + crotonoyl-CoA(4-) <=> (S)-3-hydroxybutanoyl-CoA(4-)  (intracellular)
   Genes: MAV_0247 or MAV_0610 or MAV_0643 or MAV_0670 or MAV_0981 or MAV_1028 or MAV_1087 or MAV_1195 or MAV_1196 or MAV_1283 or MAV_1678 or MAV_3307 or MAV_3574 or MAV_3689 or MAV_3904 or MAV_4497 or MAV_4499 or MAV_4534 or MAV_4694 or MAV_4951 or MetaCyc_GH3Y_148_MONOMER or MetaCyc_GH3Y_867_MONOMER or MetaCyc_GH3Y_967_MONOMER or MetaCyc_GH3Y_1060_MONOMER or MetaCyc_GH3Y_1581_MONOMER or MetaCyc_GH3Y_1582_MONOMER or MetaCyc_GH3Y_1583_MONOMER or MetaCyc_GH3Y_1585_MONOMER or MetaCyc_GH3Y_1811_MONOMER or MetaCyc_GH3Y_1818_MONOMER or MetaCyc_GH3Y_1849_MONOMER or MetaCyc_GH3Y_1898_MONOMER or MetaCyc_GH3Y_1939_MONOMER or MetaCyc_GH3Y_2551_MONOMER or MetaCyc_GH3Y_2558_MONOMER or MetaCyc_GH3Y_2601_MONOMER or MetaCyc_GH3Y_2609_MONOMER or MetaCyc_GH3Y_2641_MONOMER or MetaCyc_GH3Y_2740_MONOMER or MetaCyc_GH3Y_2835_MONOMER or MetaCyc_GH3Y_2950_MONOMER or MetaCyc_GH3Y_2954_MONOMER or MetaCyc_GH3Y_2982_MONOMER or MetaCyc_GH3Y_3524_MONOMER or MetaCyc_GH3Y_3942_MONOMER or MetaCyc_GH3Y_4718_MONOMER or MetaCyc_GH3Y_4960_MONOMER or MetaCyc_GH3Y_5085_MONOMER or MetaCyc_GH3Y_5087_MONOMER
   KEGG R03026

2. (S)-3-Hydroxybutanoyl-CoA:NAD+ oxidoreductase, EC 1.1.1.157, 1.1.1.211, 1.1.1.35
   H(+) + NADH(2-) + acetoacetyl-CoA(4-) <=> (S)-3-hydroxybutanoyl-CoA(4-) + NAD(+)  (intracellular)
   Genes: MAV_0981 or MAV_4681
   KEGG R01975

3. Indole-3-acetaldehyde:NAD+ oxidoreductase, EC 1.2.1.3
   H2O + indole-3-acetaldehyde + NAD(+) <=> 2 H(+) + NADH(2-) + indole-3-acetate  (intracellular)
   Genes: MAV_0713 or MAV_1825 or MAV_1922 or MAV_2101 or MAV_2608 or MAV_2765 or MAV_4265 or MAV_4691 or MAV_4946 or MAV_5095 or MAV_5147 or MAV_5202 or MetaCyc_GH3Y_713_MONOMER or MetaCyc_GH3Y_944_MONOMER or MetaCyc_GH3Y_2564_MONOMER or MetaCyc_GH3Y_4265_MONOMER or MetaCyc_GH3Y_4691_MONOMER or MetaCyc_GH3Y_5095_MONOMER or MetaCyc_GH3Y_5147_MONOMER
   KEGG R02678

4. Indole-3-acetamide amidohydrolase, EC 3.5.1.4
   H2O + indole-3-acetamide <=> NH4(+) + indole-3-acetate  (intracellular)
   Genes: MAV_1414 or MAV_2032 or MetaCyc_GH3Y_1413_MONOMER or MetaCyc_GH3Y_2032_MONOMER
   KEGG R03096

5. 3-Indoleacetonitrile aminohydrolase, EC 3.5.5.1
   H(+) + indole-3-acetonitrile + 2 H2O <=> H(+) + NH4(+) + indole-3-acetate  (intracellular)
   Genes: MetaCyc_GH3Y_2420_MONOMER or MetaCyc_GH3Y_2422_MONOMER
   KEGG R03093

6. 5-Hydroxykynurenamine:oxygen oxidoreductase(deaminating)(flavin-containing), EC 1.4.3.4
   H2O + 5-hydroxykynurenamine + dioxygen <=> NH4(+) + H2O + hydrogen peroxide + quinoline-4,6-diol  (intracellular)
   Genes: MAV_4062
   KEGG R04908

7. 3-Hydroxykynurenamine:oxygen oxidoreductase(deaminating)(flavin-containing), EC 1.4.3.4
   dioxygen + 3-Hydroxykynurenamine <=> NH4(+) + hydrogen peroxide + quinoline-4,8-diol  (intracellular)
   Genes: MAV_4062
   KEGG R04907

8. 5-Hydroxytryptamine:oxygen oxidoreductase(deaminating)(flavin-containing), EC 1.4.3.21, 1.4.3.22, 1.4.3.4
   H(+) + H2O + serotonin + dioxygen <=> H(+) + (5-hydroxyindol-3-yl)acetaldehyde + NH4(+) + hydrogen peroxide  (intracellular)
   Genes: MAV_4062
   KEGG R02908

9. 5-Hydroxyindoleacetaldehyde:NAD+ oxidoreductase, EC 1.2.1.3
   2 H(+) + NADH(2-) + (5-hydroxyindol-3-yl)acetate <=> (5-hydroxyindol-3-yl)acetaldehyde + H2O + NAD(+)  (intracellular)
   Genes: MAV_0713 or MAV_1825 or MAV_1922 or MAV_2101 or MAV_2608 or MAV_2765 or MAV_4265 or MAV_4691 or MAV_4946 or MAV_5095 or MAV_5147 or MAV_5202 or MetaCyc_GH3Y_713_MONOMER or MetaCyc_GH3Y_944_MONOMER or MetaCyc_GH3Y_2564_MONOMER or MetaCyc_GH3Y_4265_MONOMER or MetaCyc_GH3Y_4691_MONOMER or MetaCyc_GH3Y_5095_MONOMER or MetaCyc_GH3Y_5147_MONOMER
   KEGG R04903

10. 5-hydroxyindoleacetaldehyde:oxygen oxidoreductase, EC 1.2.3.1
   H(+) + (5-hydroxyindol-3-yl)acetate + hydrogen peroxide <=> (5-hydroxyindol-3-yl)acetaldehyde + H2O + dioxygen  (intracellular)
   Genes: MAV_0713 or MAV_1825 or MAV_1922 or MAV_2101 or MAV_2608 or MAV_2765 or MAV_4265 or MAV_4691 or MAV_4946 or MAV_5095 or MAV_5147 or MAV_5202
   KEGG R04904

11. R02670, EC 1.11.1.21, 1.11.1.6
   2 H(+) + 2 hydrogen peroxide + 2 superoxide + Cinnavalininate <=> 2 3-hydroxyanthranilate + 4 dioxygen  (intracellular)
   Genes: MAV_3520 or MAV_4069 or MAV_4926 or MAV_4927 or MAV_2753
   KEGG R02670

12. Tryptamine:oxygen oxidoreductase(deaminating), EC 1.4.3.21, 1.4.3.22, 1.4.3.4
   H(+) + H2O + dioxygen + tryptaminium <=> H(+) + NH4(+) + hydrogen peroxide + indole-3-acetaldehyde  (intracellular)
   Genes: MAV_4062
   KEGG R02173

13. 3-(indol-3-yl)pyruvate carboxy-lyase [(2-indol-3-yl)acetaldehyde-forming], EC 4.1.1.43, 4.1.1.74
   H(+) + 3-(indol-3-yl)pyruvate <=> CO(2) + indole-3-acetaldehyde  (intracellular)
   Genes: MAV_0973 or MetaCyc_GH3Y_974_MONOMER
   KEGG R01974

14. Glutaryl-CoA:(acceptor) 2,3-oxidoreductase (decarboxylating), EC 1.3.8.6, 1.3.99.7
   CO(2) + crotonoyl-CoA(4-) + a reduced electron-transfer flavoprotein <=> Electron-transferring flavoprotein + glutaryl-CoA(5-)  (intracellular)
   Genes: MAV_4767
   KEGG R02488

15. indole-3-ethanol:NADP+ oxidoreductase, EC 1.1.1.-, 1.1.1.191, 1.1.1.2
   H(+) + indole-3-acetaldehyde + NADPH <=> tryptophol + NADP(+)  (intracellular)
   Genes: MetaCyc_GH3Y_3911_MONOMER
   KEGG R02680

16. Acetyl-CoA:acetyl-CoA C-acetyltransferase, EC 2.3.1.16, 2.3.1.9
   CoA + acetoacetyl-CoA(4-) <=> 2 acetyl-CoA(4-)  (intracellular)
   Genes: MAV_0604 or MAV_0615 or MAV_0636 or MAV_0980 or MAV_1198 or MAV_1544 or MAV_1573 or MAV_1863 or MAV_2127 or MAV_2702 or MAV_2851 or MAV_4915 or MAV_5069 or MAV_5081
   KEGG R00238

17. R04293
   H2O + quinolinate(2-) <=> cis,cis-2-amino-3-(3-oxoprop-1-enyl)but-2-enedioate  (intracellular)
   KEGG R04293

Genes: MAV_0981, MAV_4681, MAV_0247, MAV_0610, MAV_0643, MAV_0670, MAV_1028, MAV_1087, MAV_1195, MAV_1196, MAV_1283, MAV_1678, MAV_3307, MAV_3574, MAV_3689, MAV_3904, MAV_4497, MAV_4499, MAV_4534, MAV_4694, MAV_4951, MetaCyc_GH3Y_148_MONOMER, MetaCyc_GH3Y_867_MONOMER, MetaCyc_GH3Y_967_MONOMER, MetaCyc_GH3Y_1060_MONOMER, MetaCyc_GH3Y_1581_MONOMER, MetaCyc_GH3Y_1582_MONOMER, MetaCyc_GH3Y_1583_MONOMER, MetaCyc_GH3Y_1585_MONOMER, MetaCyc_GH3Y_1811_MONOMER, MetaCyc_GH3Y_1818_MONOMER, MetaCyc_GH3Y_1849_MONOMER, MetaCyc_GH3Y_1898_MONOMER, MetaCyc_GH3Y_1939_MONOMER, MetaCyc_GH3Y_2551_MONOMER, MetaCyc_GH3Y_2558_MONOMER, MetaCyc_GH3Y_2601_MONOMER, MetaCyc_GH3Y_2609_MONOMER, MetaCyc_GH3Y_2641_MONOMER, MetaCyc_GH3Y_2740_MONOMER, MetaCyc_GH3Y_2835_MONOMER, MetaCyc_GH3Y_2950_MONOMER, MetaCyc_GH3Y_2954_MONOMER, MetaCyc_GH3Y_2982_MONOMER, MetaCyc_GH3Y_3524_MONOMER, MetaCyc_GH3Y_3942_MONOMER, MetaCyc_GH3Y_4718_MONOMER, MetaCyc_GH3Y_4960_MONOMER, MetaCyc_GH3Y_5085_MONOMER, MetaCyc_GH3Y_5087_MONOMER, MAV_0604, MAV_0615, MAV_0636, MAV_0980, MAV_1198, MAV_1544, MAV_1573, MAV_1863, MAV_2127, MAV_2702, MAV_2851, MAV_4915, MAV_5069, MAV_5081, MAV_4767, MAV_3520, MAV_4069, MAV_4926, MAV_4927, MAV_2753, MAV_0973, MetaCyc_GH3Y_974_MONOMER, MAV_4062, MAV_0713, MAV_1825, MAV_1922, MAV_2101, MAV_2608, MAV_2765, MAV_4265, MAV_4691, MAV_4946, MAV_5095, MAV_5147, MAV_5202, MetaCyc_GH3Y_713_MONOMER, MetaCyc_GH3Y_944_MONOMER, MetaCyc_GH3Y_2564_MONOMER, MetaCyc_GH3Y_4265_MONOMER, MetaCyc_GH3Y_4691_MONOMER, MetaCyc_GH3Y_5095_MONOMER, MetaCyc_GH3Y_5147_MONOMER, MAV_1414, MAV_2032, MetaCyc_GH3Y_1413_MONOMER, MetaCyc_GH3Y_2032_MONOMER, MetaCyc_GH3Y_3911_MONOMER, MetaCyc_GH3Y_2420_MONOMER, MetaCyc_GH3Y_2422_MONOMER

Subsystem: Tryptophan metabolism